One subsystem of carve_LBmedium_Btheta (inestm28/BioinformaticsDissertation2022), a genome-scale metabolic model of an organism or community that the file does not name: 18 reactions and 19 genes.
The model file names no subsystems; reactions are grouped by the subsystem or pathway that their identifiers have in BiGG, VMH, KEGG or MetaCyc, so a group may be only a fragment of its pathway.

1. Homoserine O trans acetylase, EC 2.3.1.31
   Acetyl-CoA + L-Homoserine => O Acetyl L homoserine + Coenzyme A  (cytosol)
   Genes: WP_008763773.1 or WP_008764097.1

2. O acetylhomoserine  thiol  lyase, EC 2.5.1.49
   O Acetyl L homoserine + Methanethiol => Acetate + H+ + L-Methionine  (cytosol)
   Genes: WP_008761151.1

3. Methionine adenosyltransferase, EC 2.5.1.6
   ATP + H2O + L-Methionine => S-Adenosyl-L-methionine + Phosphate + Diphosphate  (cytosol)
   Genes: WP_008762826.1 or WP_008765594.1

4. Cytosine 5 methyltransferase, EC 2.1.1.37
   S-Adenosyl-L-methionine + Cytosine <=> 5-Methylcytosine + S-Adenosyl-L-homocysteine + H+  (cytosol)

5. S-adenosylhomocysteine nucleosidase, EC 3.2.2.9
   S-Adenosyl-L-homocysteine + H2O => Adenine + S-Ribosyl-L-homocysteine  (cytosol)
   Genes: WP_008764610.1

6. Adenosylhomocysteinase, EC 3.3.1.1
   S-Adenosyl-L-homocysteine + H2O <=> Adenosine + L-Homocysteine  (cytosol)
   Genes: WP_055229256.1

7. Homocysteine S-methyltransferase, EC 2.1.1.10
   S-Adenosyl-L-methionine + L-Homocysteine => S-Adenosyl-L-homocysteine + H+ + L-Methionine  (cytosol)
   Genes: WP_008763720.1

8. Methionine oxidation (spontaneous)
   Hydrogen peroxide + L-Methionine => H2O + L-Methionine Sulfoxide  (cytosol)
   Genes: none (spontaneous)

9. L-methionine-S-oxide reductase, EC 1.8.4.13, 1.8.4.14
   L-Methionine Sulfoxide + Reduced thioredoxin => H2O + L-Methionine + Oxidized thioredoxin  (cytosol)
   Genes: WP_008759608.1 or WP_008760534.1 or WP_008762320.1 or WP_008762996.1 or WP_008766216.1 or WP_011107997.1 or (WP_008759608.1 and WP_011107997.1) or (WP_008762996.1 and WP_011107997.1)

10. Methionine oxidation 2 (spontaneous)
   Hydrogen peroxide + L-Methionine => H2O + L-methionine-R-sulfoxide  (cytosol)
   Genes: none (spontaneous)

11. L-methionine-R-sulfoxide reductase, EC 1.8.4.14
   L-methionine-R-sulfoxide + Reduced thioredoxin => H2O + L-Methionine + Oxidized thioredoxin  (cytosol)
   Genes: WP_008759608.1 or WP_008760534.1 or WP_008762320.1 or WP_008762996.1 or WP_008766216.1 or WP_011107997.1 or (WP_008759608.1 and WP_011107997.1) or (WP_008762320.1 and WP_011107997.1) or (WP_008762996.1 and WP_011107997.1)

12. MS_1
   L-Homocysteine + 5 Methyltetrahydropteroyltri L glutamate C25H36N8O12 <=> Tetrahydropteroyltri L glutamate C24H34N8O12 + L-Methionine  (cytosol)
   Genes: WP_011107424.1

13. Methionine synthase, EC 2.1.1.13
   5-Methyltetrahydrofolate + L-Homocysteine => H+ + L-Methionine + 5,6,7,8-Tetrahydrofolate  (cytosol)
   Genes: WP_008766133.1 or WP_011107153.1

14. O-succinylhomoserine lyase (H2S), EC 2.5.1.-, 2.5.1.48
   Hydrogen sulfide + O-Succinyl-L-homoserine <=> H+ + L-Homocysteine + Succinate  (cytosol)
   Genes: WP_008763773.1

15. O acetylhomoserine  thiol  lyase, EC 2.5.1.49
   O Acetyl L homoserine + Hydrogen sulfide => Acetate + H+ + L-Homocysteine  (cytosol)
   Genes: WP_008761151.1 or WP_008763773.1

16. Homoserine O-succinyltransferase, EC 2.3.1.46
   L-Homoserine + Succinyl-CoA => Coenzyme A + O-Succinyl-L-homoserine  (cytosol)
   Genes: WP_008764097.1

17. O-succinylhomoserine lyase (L-cysteine), EC 2.5.1.48
   L-Cysteine + O-Succinyl-L-homoserine => L-Cystathionine + H+ + Succinate  (cytosol)
   Genes: WP_008761151.1

18. Cystathionine b-lyase, EC 4.4.1.8
   L-Cystathionine + H2O => L-Homocysteine + Ammonium + Pyruvate  (cytosol)
   Genes: WP_008764891.1 or WP_011109125.1

Genes: WP_008764610.1, WP_055229256.1, WP_008761151.1, WP_008763773.1, WP_008764891.1, WP_011109125.1, WP_008763720.1, WP_008764097.1, WP_008762826.1, WP_008765594.1, WP_008766133.1, WP_011107153.1, WP_008759608.1, WP_008760534.1, WP_008762320.1, WP_008762996.1, WP_008766216.1, WP_011107997.1, WP_011107424.1

Subsystem: Methionine Metabolism